Sphingolipid metabolism - Dysgonomonas sp. HDW5B
KEGG pathway dyh00600
Organism: Dysgonomonas sp. HDW5B (Prokaryotes > Bacteria > Bacteroidota > Dysgonomonas)
Derived from the reference map by orthology, which does not show that the pathway is active here.
Only part of this genome's gene assignments is listed here.
Class: Metabolism > Lipid metabolism

Reactions
  Digalactosylceramide => Galactosylceramide. Digalactosylceramide + H2O <=> Galactosylceramide + D-Galactose (R04019, EC 3.2.1.22). Catalysed by alpha-galactosidase: G7051_00780.
  Sulfatide => Galactosylceramide. Sulfatide + H2O <=> Galactosylceramide + Sulfate (R04856, EC 3.1.6.1). Catalysed by arylsulfatase: G7051_15755.
  Glucosylceramide => N-Acylsphingosine. Glucosylceramide + H2O <=> D-Glucose + N-Acylsphingosine (R01498, EC 3.2.1.45). Catalysed by glucosylceramidase: G7051_11725, G7051_11730.
  Lactosylceramide => Glucosylceramide. Lactosylceramide + H2O <=> Glucosylceramide + D-Galactose (R03355, EC 3.2.1.23). Catalysed by beta-galactosidase: G7051_00895, G7051_04750, G7051_04795, G7051_08865, G7051_11930, G7051_12635, G7051_14390, G7051_15470, G7051_15520, G7051_15580.
  Gangliotriaosylceramide-II3 sulfate => Lactosylceramide sulfate. Gangliotriaosylceramide-II3 sulfate + H2O <=> Lactosylceramide sulfate + N-Acetyl-D-galactosamine (R12963, EC 3.2.1.52). Catalysed by hexosaminidase: G7051_01915, G7051_07695, G7051_11885, G7051_17045, G7051_17285, G7051_17350.
  Globoside => alpha-D-Galactosyl-(1->4)-beta-D-galactosyl-(1->4)-beta-D-glucosyl-(1<->1)-ceramide. alpha-D-Galactosyl-(1->4)-beta-D-galactosyl-(1->4)-beta-D-glucosyl-(1<->1)-ceramide + N-Acetyl-D-galactosamine <=> Globoside + H2O (R04184, EC 3.2.1.52). Catalysed by hexosaminidase: G7051_01915, G7051_07695, G7051_11885, G7051_17045, G7051_17285, G7051_17350.
  alpha-D-Galactosyl-(1->4)-beta-D-galactosyl-(1->4)-beta-D-glucosyl-(1<->1)-ceramide => Lactosylceramide. alpha-D-Galactosyl-(1->4)-beta-D-galactosyl-(1->4)-beta-D-glucosyl-(1<->1)-ceramide + H2O <=> D-Galactose + Lactosylceramide (R03618, EC 3.2.1.22). Catalysed by alpha-galactosidase: G7051_00780.
  N-Acetyl-D-galactosaminyl-(N-acetylneuraminyl)-D-galactosyl-D-glucosylceramide => GM3. N-Acetyl-D-galactosaminyl-(N-acetylneuraminyl)-D-galactosyl-D-glucosylceramide + H2O <=> GM3 + N-Acetyl-D-galactosamine (R04586, EC 3.2.1.52). Catalysed by hexosaminidase: G7051_01915, G7051_07695, G7051_11885, G7051_17045, G7051_17285, G7051_17350.
  GA2 => Lactosylceramide. GA2 + H2O <=> Lactosylceramide + N-Acetyl-D-galactosamine (R03492, EC 3.2.1.52). Catalysed by hexosaminidase: G7051_01915, G7051_07695, G7051_11885, G7051_17045, G7051_17285, G7051_17350.
  D-Glucosylsphingosine => Sphingosine. D-Glucosylsphingosine + H2O <=> D-Glucose + Sphingosine (R13178, EC 3.2.1.45). Catalysed by glucosylceramidase: G7051_11725, G7051_11730.
